Path2Models BMID000000140431: Propanoate metabolism
Organism: Hydrogenobaculum sp. SN
6 reactions and 14 genes.
The model assigns no subsystems; reactions are grouped by the KEGG pathway of their KEGG reaction, so a group may be only a fragment of its pathway. Arrows are two-way because the pipeline did not curate directions.

1. Acetyl-CoA:carbon-dioxide ligase (ADP-forming) (MNXR358_i), EC 6.4.1.2
   H(+) + malonyl-CoA(5-) + ADP + phosphate <=> acetyl-CoA(4-) + ATP + bicarbonate  (intracellular)
   Genes: HydSN_0348 or HydSN_0842 or HydSN_1048 or HydSN_1397
   KEGG R00742

2. Propionyladenylate:CoA propionyltransferase (MNXR5630_i), EC 6.2.1.1, 6.2.1.17
   H(+) + AMP + propionyl-CoA(4-) <=> CoA + propanoyl-AMP(1-)  (intracellular)
   Genes: HydSN_0093
   KEGG R00926

3. ATP:propanoate adenylyltransferase (MNXR5887_i), EC 2.8.3.1, 6.2.1.1, 6.2.1.17
   H(+) + ATP + propionate <=> diphosphate(3-) + propanoyl-AMP(1-)  (intracellular)
   Genes: HydSN_0093
   KEGG R01354

4. 2-oxobutanoate:ferredoxin 2-oxidoreductase (CoA-propanoylating) (MNXR6978_i), EC 1.2.7.1, 1.2.7.2
   2 H(+) + CO(2) + 2 reduced ferredoxin + propionyl-CoA(4-) <=> CoA + 2-oxobutanoate + 2 oxidized ferredoxin  (intracellular)
   Genes: HydSN_0044 or HydSN_0045 or HydSN_0046 or HydSN_0047 or HydSN_1657 or HydSN_1658 or HydSN_1659
   KEGG R01199

5. Succinate:CoA ligase (ADP-forming) (MNXR4958_i), EC 6.2.1.4, 6.2.1.5
   ADP + phosphate + succinyl-CoA(5-) <=> CoA + succinate(2-) + ATP  (intracellular)
   Genes: HydSN_0942 or HydSN_0943
   KEGG R00405

6. Succinate:CoA ligase (GDP-forming) (MNXR55927_i), EC 6.2.1.4
   H(+) + CoA + succinate(2-) + GTP <=> GDP(2-) + phosphate + succinyl-CoA(5-)  (intracellular)
   Genes: HydSN_0942 or HydSN_0943
   KEGG R00432